Keratan sulfate degradation in Homo sapiens
Subsystem of Context-specific HBEC model from Recon3D via FASTCORE (MSBIDynamics/HMPV-Host-VBOF), a genome-scale metabolic model of Homo sapiens. It holds 75 reactions and 11 genes.

reaction | equation | compartment | EC | gene rule | PMID
FUCASE2e: Alpha-Fucosidase, Extracellular | H2O + Keratan Sulfate I -> L-Fucose + Keratan Sulfate I, Degradation Product 1 | extracellular | 3.2.1.51 | FUCA2 | 10460218, 11389735, 12604617, 2317201
FUCASE2ly: Alpha-Fucosidase, Lysosomal | H2O + Keratan Sulfate I -> L-Fucose + Keratan Sulfate I, Degradation Product 1 | lysosome | 3.2.1.51 | FUCA1 | 11870229, 1769200, 2803312, 2983333
GASNASE3ly: Glycosylasparaginase, Lysosomal | H2O + Keratan Sulfate I, Degradation Product 1 -> Protein Asparagine + Keratan Sulfate I, Degradation Product 2 | lysosome | 3.5.1.26 | AGA | 1703489, 2401370, 8002961
ENGASE3ly: Endo-Beta-N-Acetylglucosaminidase, Lysosomal | H2O + Keratan Sulfate I, Degradation Product 2 -> N-Acetyl-D-Glucosamine + Keratan Sulfate I, Degradation Product 3 | lysosome | 3.2.1.96 | - | -
SIAASE2ly: Sialidase, Lysosomal | H2O + Keratan Sulfate I, Degradation Product 3 -> N-Acetylneuraminate + Keratan Sulfate I, Degradation Product 4 | lysosome | 3.2.1.18 | CTSA and GLB1 and GALNS and NEU1 | 11550799, 1755850, 1794986, 1953646, 2111707, 3143362, 39554, 7213753, 7575473, 8985184, 9020182, 9054950
S6TASE10ly: Galactose-6-Sulfate Sulfatase, Lysosomal | H2O + Keratan Sulfate I, Degradation Product 4 <-> H+ + Sulfate + Keratan Sulfate I, Degradation Product 5 | lysosome | 3.1.6.4 | CTSA and GLB1 and GALNS and NEU1 | 11550799, 1755850, 1794986, 1953646, 2111707, 3143362, 39554, 7213753, 7575473, 8985184, 9020182, 9054950
GALASE3ly: Beta-Galactosidase, Lysosomal | 2 H2O + Keratan Sulfate I, Degradation Product 5 -> 2 D-Galactose + Keratan Sulfate I, Degradation Product 6 | lysosome | 3.2.1.23 | (CTSA and GLB1 and GALNS and NEU1) or (CTSA and GLB1) | 11550799, 1755850, 1794986, 1953646, 2111707, 3143362, 39554, 7213753, 7575473, 8985184, 9020182, 9054950
NACHEXA9ly: Beta-N-Acetylhexosaminidase A, Lysosomal | 3 H2O + Keratan Sulfate I, Degradation Product 6 -> H+ + 2 N-Acetyl-D-Glucosamine + Sulfate + Keratan Sulfate I, Degradation Product 8 | lysosome | - | HEXA or (HEXA and HEXB) | 10336991, 11707436, 12706724, 8993162
GALASE4ly: Beta-Galactosidase, Lysosomal | H2O + Keratan Sulfate I, Degradation Product 8 -> D-Galactose + Keratan Sulfate I, Degradation Product 9 | lysosome | 3.2.1.23 | (CTSA and GLB1 and GALNS and NEU1) or (CTSA and GLB1) | 11550799, 1755850, 1794986, 1953646, 2111707, 3143362, 39554, 7213753, 7575473, 8985184, 9020182, 9054950
NACHEXA10ly: Beta-N-Acetylhexosaminidase A, Lysosomal | 2 H2O + Keratan Sulfate I, Degradation Product 9 -> H+ + N-Acetyl-D-Glucosamine + Sulfate + Keratan Sulfate I, Degradation Product 11 | lysosome | 3.2.1.52 | HEXA or (HEXA and HEXB) | 10336991, 11707436, 12706724, 8993162
GALASE5ly: Beta-Galactosidase, Lysosomal | H2O + Keratan Sulfate I, Degradation Product 11 -> D-Galactose + Keratan Sulfate I, Degradation Product 12 | lysosome | 3.2.1.23 | (CTSA and GLB1 and GALNS and NEU1) or (CTSA and GLB1) | 11550799, 1755850, 1794986, 1953646, 2111707, 3143362, 39554, 7213753, 7575473, 8985184, 9020182, 9054950
NACHEXA11ly: Beta-N-Acetylhexosaminidase A, Lysosomal | 2 H2O + Keratan Sulfate I, Degradation Product 12 -> H+ + N-Acetyl-D-Glucosamine + Sulfate + Keratan Sulfate I, Degradation Product 14 | lysosome | 3.2.1.52 | HEXA or (HEXA and HEXB) | 10336991, 11707436, 12706724, 8993162
GALASE6ly: Beta-Galactosidase, Lysosomal | H2O + Keratan Sulfate I, Degradation Product 14 -> D-Galactose + Keratan Sulfate I, Degradation Product 15 | lysosome | 3.2.1.23 | (CTSA and GLB1 and GALNS and NEU1) or (CTSA and GLB1) | 11550799, 1755850, 1794986, 1953646, 2111707, 3143362, 39554, 7213753, 7575473, 8985184, 9020182, 9054950
NACHEXA12ly: Beta-N-Acetylhexosaminidase A, Lysosomal | 2 H2O + Keratan Sulfate I, Degradation Product 15 -> H+ + N-Acetyl-D-Glucosamine + Sulfate + Keratan Sulfate I, Degradation Product 17 | lysosome | 3.2.1.52 | HEXA or (HEXA and HEXB) | 10336991, 11707436, 12706724, 8993162
GALASE7ly: Beta-Galactosidase, Lysosomal | H2O + Keratan Sulfate I, Degradation Product 17 -> D-Galactose + Keratan Sulfate I, Degradation Product 18 | lysosome | 3.2.1.23 | (CTSA and GLB1 and GALNS and NEU1) or (CTSA and GLB1) | 11550799, 1755850, 1794986, 1953646, 2111707, 3143362, 39554, 7213753, 7575473, 8985184, 9020182, 9054950
NACHEXA13ly: Beta-N-Acetylhexosaminidase A, Lysosomal | 2 H2O + Keratan Sulfate I, Degradation Product 18 -> H+ + N-Acetyl-D-Glucosamine + Sulfate + Keratan Sulfate I, Degradation Product 20 | lysosome | 3.2.1.52 | HEXA or (HEXA and HEXB) | 10336991, 11707436, 12706724, 8993162
GALASE8ly: Beta-Galactosidase, Lysosomal | H2O + Keratan Sulfate I, Degradation Product 20 -> D-Galactose + Keratan Sulfate I, Degradation Product 21 | lysosome | 3.2.1.23 | (CTSA and GLB1 and GALNS and NEU1) or (CTSA and GLB1) | 11550799, 1755850, 1794986, 1953646, 2111707, 3143362, 39554, 7213753, 7575473, 8985184, 9020182, 9054950
NACHEXA14ly: Beta-N-Acetylhexosaminidase A, Lysosomal | 2 H2O + Keratan Sulfate I, Degradation Product 21 -> H+ + N-Acetyl-D-Glucosamine + Sulfate + Keratan Sulfate I, Degradation Product 23 | lysosome | 3.2.1.52 | HEXA or (HEXA and HEXB) | 10336991, 11707436, 12706724, 8993162
GALASE9ly: Beta-Galactosidase, Lysosomal | H2O + Keratan Sulfate I, Degradation Product 23 -> D-Galactose + Keratan Sulfate I, Degradation Product 24 | lysosome | 3.2.1.23 | (CTSA and GLB1 and GALNS and NEU1) or (CTSA and GLB1) | 11550799, 1755850, 1794986, 1953646, 2111707, 3143362, 39554, 7213753, 7575473, 8985184, 9020182, 9054950
NACHEXA15ly: Beta-N-Acetylhexosaminidase A, Lysosomal | 2 H2O + Keratan Sulfate I, Degradation Product 24 -> H+ + N-Acetyl-D-Glucosamine + Sulfate + Keratan Sulfate I, Degradation Product 26 | lysosome | 3.2.1.52 | HEXA or (HEXA and HEXB) | 10336991, 11707436, 12706724, 8993162
GALASE10ly: Beta-Galactosidase, Lysosomal | H2O + Keratan Sulfate I, Degradation Product 26 -> D-Galactose + Keratan Sulfate I, Degradation Product 27 | lysosome | 3.2.1.23 | (CTSA and GLB1 and GALNS and NEU1) or (CTSA and GLB1) | 11550799, 1755850, 1794986, 1953646, 2111707, 3143362, 39554, 7213753, 7575473, 8985184, 9020182, 9054950
NACHEXA16ly: Beta-N-Acetylhexosaminidase A, Lysosomal | 2 H2O + Keratan Sulfate I, Degradation Product 27 -> H+ + N-Acetyl-D-Glucosamine + Sulfate + Keratan Sulfate I, Degradation Product 29 | lysosome | 3.2.1.52 | HEXA or (HEXA and HEXB) | 10336991, 11707436, 12706724, 8993162
GALASE11ly: Beta-Galactosidase, Lysosomal | H2O + Keratan Sulfate I, Degradation Product 29 -> D-Galactose + Keratan Sulfate I, Degradation Product 30 | lysosome | 3.2.1.23 | (CTSA and GLB1 and GALNS and NEU1) or (CTSA and GLB1) | 11550799, 1755850, 1794986, 1953646, 2111707, 3143362, 39554, 7213753, 7575473, 8985184, 9020182, 9054950
NACHEXA17ly: Beta-N-Acetylhexosaminidase A, Lysosomal | 2 H2O + Keratan Sulfate I, Degradation Product 30 -> H+ + N-Acetyl-D-Glucosamine + Sulfate + Keratan Sulfate I, Degradation Product 32 | lysosome | 3.2.1.52 | HEXA or (HEXA and HEXB) | 10336991, 11707436, 12706724, 8993162
GALASE12ly: Beta-Galactosidase, Lysosomal | H2O + Keratan Sulfate I, Degradation Product 32 -> D-Galactose + Keratan Sulfate I, Degradation Product 33 | lysosome | 3.2.1.23 | (CTSA and GLB1 and GALNS and NEU1) or (CTSA and GLB1) | 11550799, 1755850, 1794986, 1953646, 2111707, 3143362, 39554, 7213753, 7575473, 8985184, 9020182, 9054950
NACHEXA18ly: Beta-N-Acetylhexosaminidase A, Lysosomal | 2 H2O + Keratan Sulfate I, Degradation Product 33 -> H+ + N-Acetyl-D-Glucosamine + Sulfate + Keratan Sulfate I, Degradation Product 35 | lysosome | 3.2.1.52 | HEXA or (HEXA and HEXB) | 10336991, 11707436, 12706724, 8993162
GALASE13ly: Beta-Galactosidase, Lysosomal | H2O + Keratan Sulfate I, Degradation Product 35 -> D-Galactose + Keratan Sulfate I, Degradation Product 36 | lysosome | 3.2.1.23 | (CTSA and GLB1 and GALNS and NEU1) or (CTSA and GLB1) | 11550799, 1755850, 1794986, 1953646, 2111707, 3143362, 39554, 7213753, 7575473, 8985184, 9020182, 9054950
NACHEXA19ly: Beta-N-Acetylhexosaminidase A, Lysosomal | 2 H2O + Keratan Sulfate I, Degradation Product 36 -> H+ + N-Acetyl-D-Glucosamine + Sulfate + Keratan Sulfate I, Degradation Product 38 | lysosome | 3.2.1.52 | HEXA or (HEXA and HEXB) | 10336991, 11707436, 12706724, 8993162
GALASE14ly: Beta-Galactosidase, Lysosomal | H2O + Keratan Sulfate I, Degradation Product 38 -> D-Galactose + Keratan Sulfate I, Degradation Product 39 | lysosome | 3.2.1.23 | (CTSA and GLB1 and GALNS and NEU1) or (CTSA and GLB1) | 11550799, 1755850, 1794986, 1953646, 2111707, 3143362, 39554, 7213753, 7575473, 8985184, 9020182, 9054950
NACHEX21ly: Beta-N-Acetylhexosaminidase, Lysosomal | H2O + Keratan Sulfate I, Degradation Product 39 -> N-Acetyl-D-Glucosamine + Keratan Sulfate I, Degradation Product 40 | lysosome | 3.2.1.52 | HEXA or HEXB or (HEXA and HEXB) | 10336991, 11707436, 12706724, 8993162
GALASE15ly: Beta-Galactosidase, Lysosomal | H2O + Keratan Sulfate I, Degradation Product 40 -> D-Galactose + Keratan Sulfate I, Degradation Product 41 | lysosome | 3.2.1.23 | (CTSA and GLB1 and GALNS and NEU1) or (CTSA and GLB1) | 11550799, 1755850, 1794986, 1953646, 2111707, 3143362, 39554, 7213753, 7575473, 8985184, 9020182, 9054950
NACHEX22ly: Beta-N-Acetylhexosaminidase, Lysosomal | H2O + Keratan Sulfate I, Degradation Product 41 -> (Alpha-D-Mannosyl)2-Beta-D-Mannosyl-N-Acetylglucosamine + N-Acetyl-D-Glucosamine | lysosome | 3.2.1.52 | (HEXA and HEXB) or HEXA or HEXB | 10336991, 11707436, 12706724, 8993162
S6TASE11ly: N-Acetylglucosamine-6-Sulfatase, Lysosomal | H2O + Keratan Sulfate I, Degradation Product 6 <-> H+ + Sulfate + Keratan Sulfate I, Degradation Product 7 | lysosome | 3.1.6.14 | GNS | 3196333, 3689314, 3689315
NACHEX10ly: Beta-N-Acetylhexosaminidase, Lysosomal | 2 H2O + Keratan Sulfate I, Degradation Product 7 -> 2 N-Acetyl-D-Glucosamine + Keratan Sulfate I, Degradation Product 8 | lysosome | 3.2.1.52 | HEXA or HEXB or (HEXA and HEXB) | 10336991, 11707436, 12706724, 8993162
S6TASE12ly: N-Acetylglucosamine-6-Sulfatase, Lysosomal | H2O + Keratan Sulfate I, Degradation Product 9 <-> H+ + Sulfate + Keratan Sulfate I, Degradation Product 10 | lysosome | 3.1.6.14 | GNS | 3196333, 3689314, 3689315
NACHEX11ly: Beta-N-Acetylhexosaminidase, Lysosomal | H2O + Keratan Sulfate I, Degradation Product 10 -> N-Acetyl-D-Glucosamine + Keratan Sulfate I, Degradation Product 11 | lysosome | 3.2.1.52 | HEXA or (HEXA and HEXB) | 10336991, 11707436, 12706724, 8993162
S6TASE13ly: N-Acetylglucosamine-6-Sulfatase, Lysosomal | H2O + Keratan Sulfate I, Degradation Product 12 <-> H+ + Sulfate + Keratan Sulfate I, Degradation Product 13 | lysosome | 3.1.6.14 | GNS | 3196333, 3689314, 3689315
NACHEX12ly: Beta-N-Acetylhexosaminidase, Lysosomal | H2O + Keratan Sulfate I, Degradation Product 13 -> N-Acetyl-D-Glucosamine + Keratan Sulfate I, Degradation Product 14 | lysosome | 3.2.1.52 | HEXA or HEXB or (HEXA and HEXB) | 10336991, 11707436, 12706724, 8993162
S6TASE14ly: N-Acetylglucosamine-6-Sulfatase, Lysosomal | H2O + Keratan Sulfate I, Degradation Product 15 <-> H+ + Sulfate + Keratan Sulfate I, Degradation Product 16 | lysosome | 3.1.6.14 | GNS | 3196333, 3689314, 3689315
NACHEX13ly: Beta-N-Acetylhexosaminidase, Lysosomal | H2O + Keratan Sulfate I, Degradation Product 16 -> N-Acetyl-D-Glucosamine + Keratan Sulfate I, Degradation Product 17 | lysosome | 3.2.1.52 | HEXA or HEXB or (HEXA and HEXB) | 10336991, 11707436, 12706724, 8993162
S6TASE15ly: N-Acetylglucosamine-6-Sulfatase, Lysosomal | H2O + Keratan Sulfate I, Degradation Product 18 <-> H+ + Sulfate + Keratan Sulfate I, Degradation Product 19 | lysosome | 3.1.6.14 | GNS | 3196333, 3689314, 3689315
NACHEX14ly: Beta-N-Acetylhexosaminidase, Lysosomal | H2O + Keratan Sulfate I, Degradation Product 19 -> N-Acetyl-D-Glucosamine + Keratan Sulfate I, Degradation Product 20 | lysosome | 3.2.1.52 | (HEXA and HEXB) or HEXA or HEXB | 10336991, 11707436, 12706724, 8993162
S6TASE16ly: N-Acetylglucosamine-6-Sulfatase, Lysosomal | H2O + Keratan Sulfate I, Degradation Product 21 <-> H+ + Sulfate + Keratan Sulfate I, Degradation Product 22 | lysosome | 3.1.6.14 | GNS | 3196333, 3689314, 3689315
NACHEX15ly: Beta-N-Acetylhexosaminidase, Lysosomal | H2O + Keratan Sulfate I, Degradation Product 22 -> N-Acetyl-D-Glucosamine + Keratan Sulfate I, Degradation Product 23 | lysosome | 3.2.1.52 | (HEXA and HEXB) or HEXA or HEXB | 10336991, 11707436, 12706724, 8993162
S6TASE17ly: N-Acetylglucosamine-6-Sulfatase, Lysosomal | H2O + Keratan Sulfate I, Degradation Product 24 <-> H+ + Sulfate + Keratan Sulfate I, Degradation Product 25 | lysosome | 3.1.6.14 | GNS | 3196333, 3689314, 3689315
NACHEX16ly: Beta-N-Acetylhexosaminidase, Lysosomal | H2O + Keratan Sulfate I, Degradation Product 25 -> N-Acetyl-D-Glucosamine + Keratan Sulfate I, Degradation Product 26 | lysosome | 3.2.1.52 | (HEXA and HEXB) or HEXA or HEXB | 10336991, 11707436, 12706724, 8993162
S6TASE18ly: N-Acetylglucosamine-6-Sulfatase, Lysosomal | H2O + Keratan Sulfate I, Degradation Product 27 <-> H+ + Sulfate + Keratan Sulfate I, Degradation Product 28 | lysosome | 3.1.6.14 | GNS | 3196333, 3689314, 3689315
NACHEX17ly: Beta-N-Acetylhexosaminidase, Lysosomal | H2O + Keratan Sulfate I, Degradation Product 28 -> N-Acetyl-D-Glucosamine + Keratan Sulfate I, Degradation Product 29 | lysosome | 3.2.1.52 | HEXA or HEXB or (HEXA and HEXB) | 10336991, 11707436, 12706724, 8993162
S6TASE19ly: N-Acetylglucosamine-6-Sulfatase, Lysosomal | H2O + Keratan Sulfate I, Degradation Product 30 <-> H+ + Sulfate + Keratan Sulfate I, Degradation Product 31 | lysosome | 3.1.6.14 | GNS | 3196333, 3689314, 3689315
NACHEX18ly: Beta-N-Acetylhexosaminidase, Lysosomal | H2O + Keratan Sulfate I, Degradation Product 31 -> N-Acetyl-D-Glucosamine + Keratan Sulfate I, Degradation Product 32 | lysosome | 3.2.1.52 | HEXA or (HEXA and HEXB) | 10336991, 11707436, 12706724, 8993162
S6TASE20ly: N-Acetylglucosamine-6-Sulfatase, Lysosomal | H2O + Keratan Sulfate I, Degradation Product 33 <-> H+ + Sulfate + Keratan Sulfate I, Degradation Product 34 | lysosome | 3.1.6.14 | GNS | 3196333, 3689314, 3689315
NACHEX19ly: Beta-N-Acetylhexosaminidase, Lysosomal | H2O + Keratan Sulfate I, Degradation Product 34 -> N-Acetyl-D-Glucosamine + Keratan Sulfate I, Degradation Product 35 | lysosome | 3.2.1.52 | (HEXA and HEXB) or HEXA or HEXB | 10336991, 11707436, 12706724, 8993162
S6TASE21ly: N-Acetylglucosamine-6-Sulfatase, Lysosomal | H2O + Keratan Sulfate I, Degradation Product 36 <-> H+ + Sulfate + Keratan Sulfate I, Degradation Product 37 | lysosome | 3.1.6.14 | GNS | 3196333, 3689314, 3689315
NACHEX20ly: Beta-N-Acetylhexosaminidase, Lysosomal | H2O + Keratan Sulfate I, Degradation Product 37 -> N-Acetyl-D-Glucosamine + Keratan Sulfate I, Degradation Product 38 | lysosome | 3.2.1.52 | (HEXA and HEXB) or HEXA or HEXB | 10336991, 11707436, 12706724, 8993162
S6TASE22ly: Galactose-6-Sulfate Sulfatase, Lysosomal | H2O + Keratan Sulfate Ii (Core 2-Linked), Degradation Product 1 <-> H+ + Sulfate + Keratan Sulfate Ii (Core 2-Linked), Degradation Product 2 | lysosome | 3.1.6.4 | CTSA and GLB1 and GALNS and NEU1 | 11550799, 1755850, 1794986, 1953646, 2111707, 3143362, 39554, 7213753, 7575473, 8985184, 9020182, 9054950
GALASE16ly: Beta-Galactosidase, Lysosomal | 2 H2O + Keratan Sulfate Ii (Core 2-Linked), Degradation Product 2 -> 2 D-Galactose + Keratan Sulfate Ii (Core 2-Linked), Degradation Product 3 | lysosome | 3.2.1.23 | (CTSA and GLB1 and GALNS and NEU1) or (CTSA and GLB1) | 11550799, 1755850, 1794986, 1953646, 2111707, 3143362, 39554, 7213753, 7575473, 8985184, 9020182, 9054950
NACHEXA20ly: Beta-N-Acetylhexosaminidase A, Lysosomal | 2 H2O + Keratan Sulfate Ii (Core 2-Linked), Degradation Product 3 -> H+ + N-Acetyl-D-Glucosamine + Sulfate + Keratan Sulfate Ii (Core 2-Linked), Degradation Product 5 | lysosome | 3.2.1.52 | HEXA or (HEXA and HEXB) | 10336991, 11707436, 12706724, 8993162
GALASE17ly: Beta-Galactosidase, Lysosomal | H2O + Keratan Sulfate Ii (Core 2-Linked), Degradation Product 5 -> D-Galactose + Keratan Sulfate Ii (Core 2-Linked), Degradation Product 6 | lysosome | 3.2.1.23 | (CTSA and GLB1 and GALNS and NEU1) or (CTSA and GLB1) | 11550799, 1755850, 1794986, 1953646, 2111707, 3143362, 39554, 7213753, 7575473, 8985184, 9020182, 9054950
NACHEXA21ly: Beta-N-Acetylhexosaminidase A, Lysosomal | 2 H2O + Keratan Sulfate Ii (Core 2-Linked), Degradation Product 6 -> H+ + N-Acetyl-D-Glucosamine + Sulfate + Keratan Sulfate Ii (Core 2-Linked), Degradation Product 8 | lysosome | 3.2.1.52 | HEXA or (HEXA and HEXB) | 10336991, 11707436, 12706724, 8993162
GALASE18ly: Beta-Galactosidase, Lysosomal | H2O + Keratan Sulfate Ii (Core 2-Linked), Degradation Product 8 -> D-Galactose + Keratan Sulfate Ii (Core 2-Linked), Degradation Product 9 | lysosome | 3.2.1.23 | (CTSA and GLB1 and GALNS and NEU1) or (CTSA and GLB1) | 11550799, 1755850, 1794986, 1953646, 2111707, 3143362, 39554, 7213753, 7575473, 8985184, 9020182, 9054950
NACHEX25ly: Beta-N-Acetylhexosaminidase, Lysosomal | H2O + Keratan Sulfate Ii (Core 2-Linked), Degradation Product 9 -> N-Acetyl-D-Glucosamine + F1Alpha | lysosome | 3.2.1.52 | (HEXA and HEXB) or HEXA or HEXB | 10336991, 11707436, 12706724, 8993162
GALASE19ly: Beta-Galactosidase, Lysosomal | H2O + F1Alpha -> D-Galactose + Core 6 | lysosome | 3.2.1.18 | (CTSA and GLB1 and GALNS and NEU1) or (CTSA and GLB1) | 11550799, 1755850, 1794986, 1953646, 2111707, 3143362, 39554, 7213753, 7575473, 8985184, 9020182, 9054950
NAGLCAly: N-Acetylglucosaminidase, Lysosomal | H2O + Core 6 -> N-Acetyl-D-Glucosamine + Tn Antigen | lysosome | - | - | -
NAGA2ly: N-Acetylgalactosaminidase, Alpha- | H+ + Uridine Diphosphate + Tn Antigen -> Protein-Linked Serine Or Threonine Residue (O-Glycosylation Site) + Uridine-5'-Diphosphate-N-Acetyl-D-Galactosamine | lysosome | 3.2.1.49 | NAGA | 2174888, 2551294
S6TASE23ly: N-Acetylglucosamine-6-Sulfatase, Lysosomal | H2O + Keratan Sulfate Ii (Core 2-Linked), Degradation Product 3 <-> H+ + Sulfate + Keratan Sulfate Ii (Core 2-Linked), Degradation Product 4 | lysosome | 3.1.6.14 | GNS | 3196333, 3689314, 3689315
NACHEX23ly: Beta-N-Acetylhexosaminidase, Lysosomal | H2O + Keratan Sulfate Ii (Core 2-Linked), Degradation Product 4 -> N-Acetyl-D-Glucosamine + Keratan Sulfate Ii (Core 2-Linked), Degradation Product 5 | lysosome | 3.2.1.52 | (HEXA and HEXB) or HEXA or HEXB | 10336991, 11707436, 12706724, 8993162
S6TASE24ly: N-Acetylglucosamine-6-Sulfatase, Lysosomal | H2O + Keratan Sulfate Ii (Core 2-Linked), Degradation Product 6 <-> H+ + Sulfate + Keratan Sulfate Ii (Core 2-Linked), Degradation Product 7 | lysosome | 3.1.6.14 | GNS | 3196333, 3689314, 3689315
NACHEX24ly: Beta-N-Acetylhexosaminidase, Lysosomal | H2O + Keratan Sulfate Ii (Core 2-Linked), Degradation Product 7 -> N-Acetyl-D-Glucosamine + Keratan Sulfate Ii (Core 2-Linked), Degradation Product 8 | lysosome | 3.2.1.52 | HEXA or HEXB or (HEXA and HEXB) | 10336991, 11707436, 12706724, 8993162
S6TASE25ly: Galactose-6-Sulfate Sulfatase, Lysosomal | H2O + Keratan Sulfate Ii (Core 4-Linked), Degradation Product 1 <-> H+ + Sulfate + Keratan Sulfate Ii (Core 4-Linked), Degradation Product 2 | lysosome | 3.1.6.4 | CTSA and GLB1 and GALNS and NEU1 | 11550799, 1755850, 1794986, 1953646, 2111707, 3143362, 39554, 7213753, 7575473, 8985184, 9020182, 9054950
GALASE20ly: Beta-Galactosidase, Lysosomal | 2 H2O + Keratan Sulfate Ii (Core 4-Linked), Degradation Product 2 -> 2 D-Galactose + Keratan Sulfate Ii (Core 4-Linked), Degradation Product 3 | lysosome | 3.2.1.23 | (CTSA and GLB1 and GALNS and NEU1) or (CTSA and GLB1) | 11550799, 1755850, 1794986, 1953646, 2111707, 3143362, 39554, 7213753, 7575473, 8985184, 9020182, 9054950
NACHEXA22ly: Beta-N-Acetylhexosaminidase A, Lysosomal | 3 H2O + Keratan Sulfate Ii (Core 4-Linked), Degradation Product 3 -> H+ + 2 N-Acetyl-D-Glucosamine + Sulfate + Keratan Sulfate Ii (Core 2-Linked), Degradation Product 5 | lysosome | - | HEXA or (HEXA and HEXB) | 10336991, 11707436, 12706724, 8993162
S6TASE26ly: N-Acetylglucosamine-6-Sulfatase, Lysosomal | H2O + Keratan Sulfate Ii (Core 4-Linked), Degradation Product 3 <-> H+ + Sulfate + Keratan Sulfate Ii (Core 4-Linked), Degradation Product 4 | lysosome | 3.1.6.14 | GNS | 3196333, 3689314, 3689315
NACHEX26ly: Beta-N-Acetylhexosaminidase, Lysosomal | 2 H2O + Keratan Sulfate Ii (Core 4-Linked), Degradation Product 4 -> 2 N-Acetyl-D-Glucosamine + Keratan Sulfate Ii (Core 2-Linked), Degradation Product 5 | lysosome | 3.2.1.52 | (HEXA and HEXB) or HEXA or HEXB | 10336991, 11707436, 12706724, 8993162
SIAASE3ly: Sialidase, Lysosomal | H2O + Keratan Sulfate Ii (Core 2-Linked) -> N-Acetylneuraminate + Keratan Sulfate Ii (Core 2-Linked), Degradation Product 1 | lysosome | 3.2.1.18 | CTSA and GLB1 and GALNS and NEU1 | 11550799, 1755850, 1794986, 1953646, 2111707, 3143362, 39554, 7213753, 7575473, 8985184, 9020182, 9054950
SIAASE4ly: Sialidase, Lysosomal | H2O + Keratan Sulfate Ii (Core 4-Linked) -> N-Acetylneuraminate + Keratan Sulfate Ii (Core 4-Linked), Degradation Product 1 | lysosome | 3.2.1.18 | CTSA and GLB1 and GALNS and NEU1 | 11550799, 1755850, 1794986, 1953646, 2111707, 3143362, 39554, 7213753, 7575473, 8985184, 9020182, 9054950